1415775.6 (emmamglass/PATHGENN): Glutathione metabolism
Organism: Clostridium baratii str. Sullivan
4 reactions and 8 genes.
The model file names no subsystems; reactions are grouped by the subsystem or pathway that their identifiers have in BiGG, VMH, KEGG or MetaCyc, so a group may be only a fragment of its pathway.
The model names genes by KEGG entries, such as cbv:U729_1701. These are probably homologs, not this organism's own genes.

- R-S-Cysteinylglycine + H2O <-> R-S-Alanine + Glycine in the cytosol. Cytosol Aminopeptidase (EC 3.4.11.1, 3.4.11.2, 3.4.11.23), encoded by cbv:U729_1701 or nit:NAL212_2064 or roc:HF520_11365 or cbv:U729_1240 or cbv:U729_2904.
- Cys-Gly + H2O <-> L-Cysteine + Glycine in the cytosol. L-cysteinylglycine dipeptidase (EC 3.4.11.1, 3.4.11.2, 3.4.11.23), encoded by cbv:U729_1701 or nit:NAL212_2064 or roc:HF520_11365 or cbv:U729_1240 or cbv:U729_2904.
- ATP + L-Glutamate + L-Cysteine -> gamma-Glutamylcysteine + ADP + Phosphate + H+ in the cytosol. Gamma-Glutamylcysteine Synthetase (EC 6.3.2.2), encoded by too:C7K38_05850 or cbv:U729_2478.
- NADP + Isocitrate -> NADPH + CO2 + 2-Oxoglutarate in the cytosol. Isocitrate Dehydrogenase (Nadp+) (EC 1.1.1.42), encoded by cbv:U729_1987.